370_genome (pavan-kumar-s/community_modelling): EXC-STARCH-N27
Organism: an organism or community that the file does not name
14 reactions and 36 genes.

reaction | equation | compartment | EC | gene rule | PMID
rxn00062_c0: ATP phosphohydrolase (protein-secreting) | H2O + ATP → H+ + ADP + Phosphate | cytosol | 7.6.2.2, 3.6.3.44 | (NODE_1_911130_908266 and (NODE_1_1170925_1169240 or NODE_1_583879_584742 or NODE_1_495699_496640 or NODE_1_346601_345762 or NODE_1_1120526_1119153 or NODE_1_232847_233662 or NODE_1_136682_137443 or NODE_1_511990_512814 or NODE_1_112730_113473 or NODE_1_233730_234515 or NODE_1_1141759_1141013 or NODE_2_648113_646245 or NODE_2_645998_644211 or NODE_2_233839_232064 or NODE_2_631911_630004 or NODE_2_343845_343096 or NODE_2_231716_229923 or NODE_2_121357_119819 or NODE_2_622816_621173 or NODE_2_78955_79710 or NODE_2_138198_137458 or NODE_2_65763_65044 or NODE_2_300305_299544 or NODE_2_329196_330677 or NODE_3_499146_500021 or NODE_3_467493_468266) and NODE_3_135113_133578 and NODE_3_132459_131095 and NODE_3_133469_132582 and NODE_3_79444_78668) or NODE_2_594363_593176 | -
rxn05608_c0: ATP phosphohydrolase (disaccharide-importing) | H2O [cytosol] + ATP [cytosol] + Amylotriose [extracellular space] → H+ [cytosol] + ADP [cytosol] + Phosphate [cytosol] + Amylotriose [cytosol] | several | 7.5.2.1, 3.6.3.19 | NODE_3_499149_500273 or NODE_3_117005_115863 | -
rxn09952_c0: alpha-amylase | Starch ⇌ Dextrin | cytosol | 3.2.1.1 | NODE_3_525730_527325 | -
rxn90034_c0: alpha or beta glcosidase (acting on maltotridecaose) | 6 H2O + Maltotridecaose-e0 → D-Glucose + 6 Maltose | extracellular space | 3.2.1.1 | NODE_3_525730_527325 | -
rxn05170_c0: Maltose-ABC transport | H2O [cytosol] + ATP [cytosol] + Maltose [extracellular space] → H+ [cytosol] + Maltose [cytosol] + ADP [cytosol] + Phosphate [cytosol] | several | 3.6.3.18, 3.6.3.19, 3.A.1.1.- | NODE_3_499149_500273 or NODE_3_117005_115863 or NODE_2_392549_391236 or NODE_2_631911_630004 | -
rxn90035_c0: alpha or beta glcosidase (acting on maltooctaose) | 3 H2O + Maltooctaose-e0 → 4 Maltose | extracellular space | 3.2.1.1 | NODE_3_525730_527325 | -
rxn90036_c0: alpha or beta glcosidase (acting on maltohexose) | 2 H2O + Maltohexaose-e0 → 3 Maltose | extracellular space | 3.2.1.1 | NODE_3_525730_527325 | -
rxn90037_c0: alpha or beta glcosidase (acting on maltoundecaose) | 5 H2O + Maltoundecaose-e0 → D-Glucose + 5 Maltose | extracellular space | 3.2.1.1 | NODE_3_525730_527325 | -
rxn90038_c0: gamma-amylase (exo, acting on n=27 starch) | 26 H2O + starch (n=27, 3xalpha1-6, 23xalpha1-4)-e0 → 27 D-Glucose | extracellular space | 3.2.1.3 | - | -
rxn90039_c0: gamma-amylase (exo, acting on maltotridecaose) | 12 H2O + Maltotridecaose-e0 → 13 D-Glucose | extracellular space | 3.2.1.3 | - | -
rxn90040_c0: gamma-amylase (exo, acting on Maltoundecaose) | 10 H2O + Maltoundecaose-e0 → 11 D-Glucose | extracellular space | 3.2.1.3 | - | -
rxn90041_c0: gamma-amylase (exo, acting on Maltooctaose) | 7 H2O + Maltooctaose-e0 → 8 D-Glucose | extracellular space | 3.2.1.3 | - | -
rxn90042_c0: gamma-amylase (exo, acting on Maltohexaose) | 5 H2O + Maltohexaose-e0 → 6 D-Glucose | extracellular space | 3.2.1.3 | - | -
rxn90045_c0: gamma-amylase (exo, acting on n=19 starch) | 18 H2O + starch (n=19, 3xalpha1-6, 15xalpha1-4)-e0 → 19 D-Glucose | extracellular space | 3.2.1.3 | - | -

Genes: NODE_1_911130_908266, NODE_1_1170925_1169240, NODE_1_583879_584742, NODE_1_495699_496640, NODE_1_346601_345762, NODE_1_1120526_1119153, NODE_1_232847_233662, NODE_1_136682_137443, NODE_1_511990_512814, NODE_1_112730_113473, NODE_1_233730_234515, NODE_1_1141759_1141013, NODE_2_648113_646245, NODE_2_645998_644211, NODE_2_233839_232064, NODE_2_631911_630004, NODE_2_343845_343096, NODE_2_231716_229923, NODE_2_121357_119819, NODE_2_622816_621173, NODE_2_78955_79710, NODE_2_138198_137458, NODE_2_65763_65044, NODE_2_300305_299544, NODE_2_329196_330677, NODE_3_499146_500021, NODE_3_467493_468266, NODE_3_135113_133578, NODE_3_132459_131095, NODE_3_133469_132582, NODE_3_79444_78668, NODE_2_594363_593176, NODE_3_499149_500273, NODE_3_117005_115863, NODE_2_392549_391236, NODE_3_525730_527325